Nucleotide interconversion in Lactobacillus rhamnosus LRHMDP2
Subsystem of AGORA2 Lactobacillus rhamnosus LRHMDP2, a genome-scale metabolic model of Lactobacillus rhamnosus LRHMDP2, version 2.01. It holds 66 reactions and 55 genes.
Reactions are grouped by the subsystem they have in other AGORA2 strains.

1. 2,3-Cyclic UMP 3-nucleotidohydrolase, EC 3.1.4.16
   2,3-cyclic UMP(1-) + H2O => 3-UMP(2-) + H+  (cytoplasm)
   Genes: LRHMDP2_RS08420 or WP_005715667.1

2. 2,3-Cyclic CMP 3-nucleotidohydrolase, EC 3.1.4.16
   2,3-Cyclic CMP + H2O => 3-cmp + H+  (cytoplasm)
   Genes: LRHMDP2_RS08420 or WP_005715667.1

3. 2,3-Cyclic AMP 3-nucleotidohydrolase, EC 3.1.4.16
   2,3-Cyclic AMP + H2O => 3-AMP(2-) + H+  (cytoplasm)
   Genes: LRHMDP2_RS08420 or WP_005715667.1

4. 2,3-Cyclic GMP 3-nucleotidohydrolase, EC 3.1.4.16
   2,3-Cyclic GMP + H2O => 3-GMP + H+  (cytoplasm)
   Genes: LRHMDP2_RS08420 or WP_005715667.1

5. Adenylate Kinase, EC 2.7.4.3
   AMP + ATP <=> 2 ADP  (cytoplasm)
   Genes: 1203258.5.2069_17.peg

6. adenylate kinase (Inorganic triphosphate), EC 2.7.4.3
   AMP + triphosphate(5-) <=> ADP + Diphosphate  (cytoplasm)
   Genes: LRHMDP2_RS03845 or EL173_RS12660 [WP_005686740.1]

7. Adentylate Kinase (GTP), EC 2.7.4.10, 2.7.4.4
   AMP + GTP <=> ADP + GDP  (cytoplasm)
   Genes: 1203258.5.2069_17.peg

8. Adenylate Cyclase, EC 4.6.1.1
   ATP => 3,5-cyclic AMP(1-) + Diphosphate  (cytoplasm)
   Genes: WP_005713275.1 or LRHMDP2_RS01975 or LRHMDP2_RS01975 or WP_005713275.1

9. Adenosine Kinase, EC 2.7.1.20, 2.7.1.74
   Adenosine + ATP => ADP + AMP + H+  (cytoplasm)
   Genes: WP_005715535.1 or LRHMDP2_RS08880

10. ADPribose Diphosphatase, EC 3.6.1.13
   ADPribose + H2O => AMP + 2 H+ + alpha-D-Ribose 5-phosphate  (cytoplasm)
   Genes: WP_005715757.1 or LRHMDP2_RS02285 or LRHMDP2_RS08105 or WP_005714198.1 or WP_005684738.1 or WP_005685220.1 or EL173_RS14500 [WP_014571712.1]

11. 3, 5-Bisphosphate Nucleotidase, EC 3.1.3.7, 3.1.3.97
   H2O + adenosine 3,5-bismonophosphate(4-) => AMP + phosphate  (cytoplasm)

12. ATPcytidine 5-Phosphotransferase, EC 2.7.1.213, 2.7.1.48
   ATP + Cytidine => ADP + CMP + H+  (cytoplasm)
   Genes: LRHMDP2_RS09070 or WP_005715507.1 or WP_005717254.1

13. cytidine kinase (GTP), EC 2.7.1.213, 2.7.1.48
   Cytidine + GTP => CMP + GDP + H+  (cytoplasm)
   Genes: LRHMDP2_RS09070 or WP_005717254.1 or WP_005715507.1

14. Cytidylate Kinase (CMP), EC 2.7.4.14, 2.7.4.25
   ATP + CMP <=> ADP + CDP  (cytoplasm)
   Genes: WP_005715647.1 or LRHMDP2_RS08505

15. adenylate kinase (CTP)
   AMP + CTP <=> ADP + CDP  (cytoplasm)
   Genes: 1203258.5.2069_17.peg

16. Nucleoside-Diphosphate Kinase (ATP:CDP), EC 2.7.4.6
   ATP + CDP <=> ADP + CTP  (cytoplasm)
   Genes: LRHMDP2_RS11360 or ndk [WP_005691943.1]

17. ribonucleoside-triphosphate reductase (CTP), EC 1.17.4.2
   CTP + Reduced thioredoxin => dCTP + H2O + Oxidized thioredoxin  (cytoplasm)
   Genes: LRHMDP2_RS04945

18. adenylate kinase (dCTP)
   AMP + dCTP <=> ADP + dCDP  (cytoplasm)
   Genes: 1203258.5.2069_17.peg

19. Cytidylate Kinase (dCMP), EC 2.7.4.13, 2.7.4.14, 2.7.4.25
   ATP + dCMP <=> ADP + dCDP  (cytoplasm)
   Genes: WP_005715647.1 or LRHMDP2_RS08505

20. Nucleoside-Diphosphate Kinase (ATP:dCDP), EC 2.7.4.6
   ATP + dCDP <=> ADP + dCTP  (cytoplasm)
   Genes: LRHMDP2_RS11360 or ndk [WP_005691943.1]

21. Ribonucleoside-Diphosphate Reductase (CDP), EC 1.17.4.1
   CDP + Reduced thioredoxin => dCDP + H2O + Oxidized thioredoxin  (cytoplasm)
   Genes: LRHMDP2_RS00235 and LRHMDP2_RS00230 and LRHMDP2_RS0113235

22. Deoxyadenosine Deaminase, EC 3.5.4.4
   2-deoxyadenosine + H2O + H+ => Deoxyinosine + Ammonium  (cytoplasm)
   Genes: LRHMDP2_RS10185 or WP_005715352.1

23. Deoxyadenosine Kinase, EC 2.7.1.145, 2.7.1.74, 2.7.1.76
   ATP + 2-deoxyadenosine => ADP + dAMP(2-) + H+  (cytoplasm)
   Genes: LRHMDP2_RS05340 and LRHMDP2_RS05340

24. ATP:AMP Phosphotransferase Ec:2.7.4.11
   ATP + dAMP(2-) <=> ADP + dADP  (cytoplasm)
   Genes: EL173_RS12660 [WP_005686740.1] or LRHMDP2_RS03845

25. adenylate kinase (dATP)
   AMP + dATP <=> ADP + dADP  (cytoplasm)
   Genes: 1203258.5.2069_17.peg

26. guanylate kinase (GMPdATP), EC 2.7.4.8
   dATP + GMP <=> dADP + GDP  (cytoplasm)
   Genes: LRHMDP2_RS10985 or LRHMDP2_RS09265 or EL173_RS10385 [WP_005687185.1] or gmk [WP_005684381.1]

27. Nucleoside-Diphosphate Kinase (ATP:dADP), EC 2.7.4.6
   ATP + dADP <=> ADP + dATP  (cytoplasm)
   Genes: LRHMDP2_RS11360 or ndk [WP_005691943.1]

28. Deoxyuridine Kinase (ATP:Deoxyuridine), EC 2.7.1.145, 2.7.1.21
   ATP + Deoxyuridine => ADP + dUMP + H+  (cytoplasm)
   Genes: EL173_RS06120 [WP_005688996.1] or LRHMDP2_RS05575

29. Thymidylate Synthase, EC 2.1.1.45
   dUMP + 5,10-Methylenetetrahydrofolate => 7,8-Dihydrofolate + dTMP  (cytoplasm)
   Genes: 1203258.5.1010_20.peg

30. DTMP Kinase, EC 2.7.4.12, 2.7.4.13, 2.7.4.9
   ATP + dTMP => ADP + dTDP  (cytoplasm)
   Genes: LRHMDP2_RS09950 or WP_005687104.1

31. adenylate kinase (dTTP)
   AMP + dTTP <=> ADP + dTDP  (cytoplasm)
   Genes: 1203258.5.2069_17.peg

32. Nucleoside-Diphosphate Kinase (ATP:dTDP), EC 2.7.4.6
   ATP + dTDP <=> ADP + dTTP  (cytoplasm)
   Genes: LRHMDP2_RS11360 or ndk [WP_005691943.1]

33. ATP:dUMP Phosphotransferase, EC 3.2.1.18
   ATP + dUMP <=> ADP + dUDP  (cytoplasm)
   Genes: LRHMDP2_RS09265 or EL173_RS10385 [WP_005687185.1] or gmk [WP_005684381.1] or LRHMDP2_RS10985 or WP_005687104.1

34. adenylate kinase (dUTP)
   AMP + dUTP <=> ADP + dUDP  (cytoplasm)
   Genes: 1203258.5.2069_17.peg

35. Nucleoside-Diphosphate Kinase (ATP:dUDP), EC 2.7.4.6
   ATP + dUDP <=> ADP + dUTP  (cytoplasm)
   Genes: LRHMDP2_RS11360 or ndk [WP_005691943.1]

36. Deoxyuridine Phosphorylase, EC 2.4.2.1, 2.4.2.2, 2.4.2.3, 2.4.2.4
   Deoxyuridine + phosphate <=> 2-Deoxy-D-ribose 1-phosphate + uracil  (cytoplasm)
   Genes: LRHMDP2_RS13085 or LRHMDP2_RS10190 or WP_005715351.1 or WP_005714794.1

37. Inosine hydrolase, EC 3.2.2.8
   H2O + Inosine => Hypoxanthine + D-ribose  (cytoplasm)
   Genes: WP_005715537.1

38. Nucleoside-Diphosphate Kinase (ATP:GDP), EC 2.7.4.6
   ATP + GDP <=> ADP + GTP  (cytoplasm)
   Genes: LRHMDP2_RS11360 or ndk [WP_005691943.1]

39. Nucleoside-Diphosphate Kinase (ATP:DIDP), EC 2.7.4.6
   ATP + dIDP <=> ADP + dITP(4-)  (cytoplasm)
   Genes: ndk [WP_005691943.1]

40. Nucleoside-Diphosphate Kinase (ATP:UDP), EC 2.7.4.6
   ATP + UDP <=> ADP + UTP  (cytoplasm)
   Genes: 1203258.5.397_16.peg

41. CTP Synthase (NH3), EC 6.3.4.2
   ATP + Ammonium + UTP => ADP + CTP + 2 H+ + phosphate  (cytoplasm)
   Genes: LRHMDP2_RS03370 or WP_005717209.1 or LRHMDP2_RS01145

42. UTPcytidine 5-phosphotransferase, EC 2.7.1.48
   Cytidine + UTP => CMP + H+ + UDP  (cytoplasm)
   Genes: LRHMDP2_RS09070 or WP_005717254.1 or WP_005715507.1

43. ribonucleoside-triphosphate reductase (UTP), EC 1.17.4.2
   Reduced thioredoxin + UTP => dUTP + H2O + Oxidized thioredoxin  (cytoplasm)
   Genes: LRHMDP2_RS04945

44. Uridine triphosphate:AMP phosphotransferase, EC 2.7.4.10
   AMP + UTP <=> ADP + UDP  (cytoplasm)
   Genes: 1203258.5.2069_17.peg

45. ATP:nucleoside-phosphate phosphotransferase
   ATP + Nucleoside phosphate <=> ADP + Nucleoside diphosphate  (cytoplasm)
   Genes: LRHMDP2_RS10985 or EL173_RS10385 [WP_005687185.1] or gmk [WP_005684381.1] or LRHMDP2_RS09265

46. Purine-Nucleoside Phosphorylase (Adenosine), EC 2.4.2.1
   Adenosine + phosphate <=> Adenine + alpha-D-Ribose 1-phosphate  (cytoplasm)
   Genes: LRHMDP2_RS13085 or WP_005714794.1

47. Purine-Nucleoside Phosphorylase (Xanthosine), EC 2.4.2.-, 2.4.2.1
   phosphate + xanthosine <=> alpha-D-Ribose 1-phosphate + Xanthine  (cytoplasm)
   Genes: LRHMDP2_RS13085 or WP_005714794.1

48. Ribonucleoside-Diphosphate Reductase (ADP), EC 1.17.4.1
   ADP + Reduced thioredoxin => dADP + H2O + Oxidized thioredoxin  (cytoplasm)
   Genes: LRHMDP2_RS0113235 and LRHMDP2_RS00230 and LRHMDP2_RS00235

49. Ribonucleoside-Diphosphate Reductase (GDP), EC 1.17.4.1
   GDP + Reduced thioredoxin => dGDP + H2O + Oxidized thioredoxin  (cytoplasm)
   Genes: LRHMDP2_RS00235 and LRHMDP2_RS00230 and LRHMDP2_RS0113235

50. adenylate kinase (dGTP)
   AMP + dGTP <=> ADP + dGDP  (cytoplasm)
   Genes: 1203258.5.2069_17.peg

51. Deoxyguanylate Kinase (dGMP:ATP), EC 2.7.4.12, 2.7.4.13, 2.7.4.8
   ATP + dGMP <=> ADP + dGDP  (cytoplasm)
   Genes: EL173_RS10385 [WP_005687185.1] or gmk [WP_005684381.1] or LRHMDP2_RS09265 or LRHMDP2_RS10985 or LRHMDP2_RS10985 or EL173_RS10385 [WP_005687185.1] or gmk [WP_005684381.1] or LRHMDP2_RS09265

52. Nucleoside-Diphosphate Kinase (ATP:dGDP), EC 2.7.4.6
   ATP + dGDP <=> ADP + dGTP  (cytoplasm)
   Genes: LRHMDP2_RS11360 or ndk [WP_005691943.1]

53. Ribonucleoside-Diphosphate Reductase (UDP), EC 1.17.4.1
   Reduced thioredoxin + UDP => dUDP + H2O + Oxidized thioredoxin  (cytoplasm)
   Genes: LRHMDP2_RS00235 and LRHMDP2_RS0113235 and LRHMDP2_RS00230

54. ribonucleoside-triphosphate reductase (ATP), EC 1.17.4.2
   ATP + Reduced thioredoxin => dATP + H2O + Oxidized thioredoxin  (cytoplasm)
   Genes: LRHMDP2_RS04945

55. ribonucleoside-triphosphate reductase (GTP), EC 1.17.4.2
   GTP + Reduced thioredoxin => dGTP + H2O + Oxidized thioredoxin  (cytoplasm)
   Genes: LRHMDP2_RS04945

56. Thymidine Kinase (ATP:Thymidine), EC 2.7.1.145, 2.7.1.21
   ATP + Thymidine => ADP + dTMP + H+  (cytoplasm)
   Genes: LRHMDP2_RS05575 or EL173_RS06120 [WP_005688996.1]

57. UMP Kinase, EC 2.7.4.14, 2.7.4.22, 2.7.4.4
   ATP + UMP <=> ADP + UDP  (cytoplasm)
   Genes: LRHMDP2_RS03845 or EL173_RS12660 [WP_005686740.1] or EL173_RS10385 [WP_005687185.1] or gmk [WP_005684381.1] or LRHMDP2_RS09265 or LRHMDP2_RS10985

58. ATP:Deoxyguanosine 5-Phosphotransferase, EC 2.7.1.113
   ATP + Deoxyguanosine => ADP + dGMP + H+  (cytoplasm)
   Genes: (LRHMDP2_RS05340 and LRHMDP2_RS05340) or LRHMDP2_RS05340

59. Guanosine Aminohydrolase, EC 3.5.4.15
   Guanosine + H2O + H+ <=> Ammonium + xanthosine  (cytoplasm)
   Genes: LRHMDP2_RS02330 or WP_005687495.1

60. Adenylosuccinate Synthase, EC 6.3.4.4
   L-aspartate + GTP + IMP => N6-(1,2-Dicarboxyethyl)-AMP + GDP + 2 H+ + phosphate  (cytoplasm)
   Genes: 1203258.5.1821.peg

61. ITPcytidine 5-phosphotransferase, EC 2.7.4.14
   Cytidine + ITP(3-) => CMP + H+ + IDP(3-)  (cytoplasm)
   Genes: WP_005715647.1 or LRHMDP2_RS08505

62. Nucleoside-Diphosphate Kinase (ATP:IDP), EC 2.7.4.6
   ATP + IDP(3-) <=> ADP + ITP(3-)  (cytoplasm)
   Genes: LRHMDP2_RS11360 or ndk [WP_005691943.1]

63. Guanylate Kinase (GMP:ATP), EC 2.7.4.8
   ATP + GMP <=> ADP + GDP  (cytoplasm)
   Genes: LRHMDP2_RS09265 or gmk [WP_005684381.1] or EL173_RS10385 [WP_005687185.1] or LRHMDP2_RS10985 or EL173_RS10385 [WP_005687185.1] or gmk [WP_005684381.1] or LRHMDP2_RS09265 or LRHMDP2_RS10985

64. GMP Reductase, EC 1.7.1.7
   GMP + 2 H+ + NADPH => IMP + NADP+ + Ammonium  (cytoplasm)
   Genes: 1203258.5.1355.peg

65. IMP Dehydrogenase, EC 1.1.1.205
   H2O + IMP + NAD+ => H+ + NADH + Xanthosine 5-phosphate  (cytoplasm)
   Genes: 1203258.5.2363_19.peg or 1203258.5.672_19.peg

66. GMP Synthase, EC 6.3.5.2
   ATP + L-glutamine + H2O + Xanthosine 5-phosphate => AMP + L-glutamate + GMP + 2 H+ + Diphosphate  (cytoplasm)
   Genes: 1203258.5.2536_17.peg